Phospholipid Biosynthesis CL(14:1(11Z)/18:1(11Z)/18:1(9Z)/20:1(13Z)) (PW759537)

Organism: Escherichia coli
Category: Metabolic

Description
Phospholipids are membrane components in E. coli. The major phospholipids of E. coli are phosphatidylethanolamine, phosphatidylglycerol and cardiolipin. All phospholipids contain sn-glycerol-3-phosphate esterified with fatty acids at the sn-1 and sn-2 positions. The reaction starts from a glycerone phosphate (dihydroxyacetone phosphate) produced in glycolysis. The glycerone phosphate is transformed to a sn-glycerol 3-phosphate (glycerol 3 phosphate) by NADPH driven glycerol-3-phosphate dehydrogenase. Sn-glycerol 3-phosphate is transformed to a 1-acyl-sn-glycerol 3-phosphate(1-oleyl-2-lyso-phosphatidate , 1-palmitoylglycerol 3-phosphate , 1-stearoyl-sn-glycerol 3-phosphate). This can be achieve by a sn-glycerol-3-phosphate 1-0-acyltransferase that interacts either with a long-chain acyl-CoA or with an acyl-[acp]. The 1-acyl-sn-glycerol 3-phosphate is transformed into a 1,2-diacyl-sn-glycerol 3-phosphate through a 1-acylglycerol-3-phosphate O-acyltransferase. This compound is then converted into a CPD-diacylglycerol through a CTP (phosphatidate cytididyltransferase. CPD-diacylglycerol can be transformed either to a L-1-phosphatidylserine or a L-1-phosphatidylglycerol-phosphate through a phosphatidylserine synthase or a phosphatidylglycerophosphate synthase respectively. The L-1-phosphatidylserine transforms into L-1-phosphatidylethanolamine through a phosphatidylserine decarboxylase, o the other hand L-1-phosphatidylglycerol-phosphate gets transformed into a L-1-phosphatidyl-glycerol through a phosphatidylglycerophosphatase. These 2 products combines produce a cardiolipin and a ethanolamine. The L-1 phosphatidyl-glycerol can also interact with cardiolipin synthase resulting in a glycerol and a cardiolipin.

References
PMID 26443744